Protein export - Mycobacterium sp. KMS
KEGG pathway mkm03060
Organism: Mycobacterium sp. KMS (Prokaryotes > Bacteria > Actinomycetota > Mycobacterium)
The steps and any description are KEGG's general ones. This genome's genes are matched to them by orthology.
Class: Genetic Information Processing > Folding, sorting and degradation

## Genes
- Mkms_1062: protein translocase subunit secY/sec61 alpha [K03076]
- Mkms_0938: protein translocase subunit secE/sec61 gamma [K03073]
- Mkms_2453: preprotein translocase, SecG subunit [K03075]
- Mkms_2323: protein-export membrane protein SecD [K03072]
- Mkms_2324: protein translocase subunit secF [K03074]
- Mkms_2322: protein translocase subunit yajC [K03210]
- Mkms_0005: 60 kDa inner membrane insertion protein [K03217]
- Mkms_1371: protein translocase subunit secA [K03070; EC 7.4.2.8]
- Mkms_2894: protein translocase subunit secA [K03070; EC 7.4.2.8]
- Mkms_2005: signal recognition particle subunit FFH/SRP54 (srp54) [K03106; EC 3.6.5.4]
- ffs (Mkms_R0053): SRP RNA; RNA component of signal recognition particle [K01983]
- Mkms_2001: signal recognition particle-docking protein FtsY [K03110]
- Mkms_3341: arsenite efflux ATP-binding protein ArsA [K01551; EC 7.3.2.7, 7.3.-.-]
- Mkms_2519: twin-arginine translocation protein, TatA/E family subunit [K03116]
- Mkms_4065: twin-arginine translocation protein, TatB subunit [K03117]
- Mkms_2520: Sec-independent protein translocase, TatC subunit [K03118]
- Mkms_2017: signal peptidase I, Serine peptidase, MEROPS family S26A [K03100; EC 3.4.21.89]
- Mkms_3153: lipoprotein signal peptidase [K03101; EC 3.4.23.36]
